M_tuberculosis_iNJ661m (ankueken/network_reduction_by_balanced_complexes): TCA cycle
Organism: an organism or community that the file does not name
5 reactions.
The model file names no subsystems; reactions are grouped by the subsystem or pathway that their identifiers have in BiGG, VMH, KEGG or MetaCyc, so a group may be only a fragment of its pathway.

- ATP C10H12N5O13P3 + Bicarbonate + Pyruvate => ADP C10H12N5O10P2 + H+ + Oxaloacetate + Phosphate in the cytosol. Pyruvate carboxylase (EC 6.4.1.1), no gene assigned.
- Fumarate + Menaquinol 6 => Menaquinone 6 + Succinate in the cytosol. FRD5 (EC 1.3.99.1), no gene assigned.
- Menaquinone 6 + Succinate => Fumarate + Menaquinol 6 in the cytosol. FRD5 (EC 1.3.99.1), no gene assigned.
- Dihydrolipoamide C8H17NOS2 + NAD+ => H+ + Lipoamide C8H15NOS2 + NADH in the cytosol. Pyruvate dehydrogenase (dihydrolipoamide dehydrogenase) reversible (EC 1.8.1, 1.8.1.4), no gene assigned.
- H+ + Lipoamide C8H15NOS2 + NADH => Dihydrolipoamide C8H17NOS2 + NAD+ in the cytosol. Pyruvate dehydrogenase (dihydrolipoamide dehydrogenase) reversible (EC 1.8.1, 1.8.1.4), no gene assigned.